Generated by homology with MetaCyc database (JunGeng/Microbiota-D3): polymyxin resistance
Organism: an organism or community that the file does not name
3 reactions and 3 genes.

1. UDP-beta-L-threo-pentapyranos-4-ulose aminotransferase;UDP-4-amino-4-deoxy-L-arabinose aminotransferase, EC 2.6.1.92, 2.6.1.87
   2-oxoglutarate + UDP-4-amino-4-deoxy-beta-L-arabinopyranose ⇌ UDP-beta-L-threo-pentapyranos-4-ulose + L-glutamate  (system)
   Genes: WP_003502442.1

2. UDP-4-amino-4-deoxy-L-arabinose formyltransferase, EC 2.1.2.13
   FORMYL-THF-GLU-N + UDP-4-amino-4-deoxy-beta-L-arabinopyranose → H+ + H4PteGlun + UDP-4-deoxy-4-formamido-beta-L-arabinopyranose  (system)
   Genes: WP_003497495.1 or WP_003502443.1

3. UDP-glucuronate dehydrogenase, EC 1.1.1.305
   NAD+ + UDP-alpha-D-glucuronate → UDP-beta-L-threo-pentapyranos-4-ulose + CO2 + NADH  (system)
   Genes: WP_003497495.1 or WP_003502443.1

Genes: WP_003502442.1, WP_003497495.1, WP_003502443.1